One subsystem of L_lactis_310 (DriesClose/Validation-PaRMMoSaHN), a genome-scale metabolic model of an organism or community that the file does not name: 18 reactions and 1 gene.

1. Tryptamine:oxygen oxidoreductase(deaminating)(flavin-containing), EC 1.4.3.4, 1.4.3.9
   H2O + O2 + Tryptamine -> NH3 + H2O2 + Indoleacetaldehyde  (cytosol)
   Genes: MAHDIM_01715

2. Tyramine:oxygen oxidoreductase(deaminating)(flavin-containing), EC 1.4.3.4, 1.4.3.9
   H2O + O2 + Tyramine -> NH3 + H2O2 + 4-Hydroxyphenylacetaldehyde  (cytosol)
   Genes: MAHDIM_01715

3. Aminoacetone:oxygen oxidoreductase(deaminating)(flavin-containing), EC 1.4.3.4, 1.4.3.9
   H2O + O2 + Aminoacetone -> NH3 + H2O2 + 2-Oxopropanal  (cytosol)
   Genes: MAHDIM_01715

4. 4-[(1R)-2-Amino-1-hydroxyethyl]-1,2-benzenediol:oxygen oxidoreductase(deaminating)(flavin-containing), EC 1.4.3.4, 1.4.3.9
   H2O + O2 + Arterenol -> NH3 + H2O2 + 3,4-Dihydroxymandelaldehyde  (cytosol)
   Genes: MAHDIM_01715

5. Phenethylamine:oxygen oxidoreductase (deaminating), EC 1.4.3.4, 1.4.3.9
   H2O + O2 + Phenethylamine -> NH3 + H2O2 + alpha-Tolualdehyde  (cytosol)
   Genes: MAHDIM_01715

6. 5-Hydroxytryptamine:oxygen oxidoreductase(deaminating)(flavin-containing), EC 1.4.3.4, 1.4.3.9
   H2O + O2 + Serotonin -> NH3 + H2O2 + 5-Hydroxyindoleacetaldehyde  (cytosol)
   Genes: MAHDIM_01715

7. 4-[(1R)-1-Hydroxy-2-(methylamino)ethyl]-1,2-benzenediol:oxygen oxidoreductase(deaminating)(flavin-containing), EC 1.4.3.4, 1.4.3.9
   H2O + O2 + L-Adrenaline -> H2O2 + Methanamine + 3,4-Dihydroxymandelaldehyde  (cytosol)
   Genes: MAHDIM_01715

8. N-Acetylputrescine:oxygen oxidoreductase(deaminating)(flavin-containing), EC 1.4.3.4, 1.4.3.9
   H2O + O2 + N-Acetylputrescine -> NH3 + H2O2 + N4-Acetylaminobutanal  (cytosol)
   Genes: MAHDIM_01715

9. 4-(2-Aminoethyl)-1,2-benzenediol:oxygen oxidoreductase(deaminating)(flavin-containing), EC 1.4.3.4, 1.4.3.9
   H2O + O2 + Dopamine -> NH3 + H2O2 + Protocatechuatealdehyde  (cytosol)
   Genes: MAHDIM_01715

10. N-Methylhistamine:oxygen oxidoreductase (deaminating) (copper-containing), EC 1.4.3.4, 1.4.3.9
   H2O + O2 + 3-Methylhistamine -> NH3 + H2O2 + Methylimidazoleacetaldehyde  (cytosol)
   Genes: MAHDIM_01715

11. 3-Methoxytyramine:oxygen oxidoreductase (deaminating) (copper-containing), EC 1.4.3.4, 1.4.3.9
   H2O + O2 + 3-Methoxytyramine -> NH3 + H2O2 + 3-Methoxy-4-hydroxyphenylacetaldehyde  (cytosol)
   Genes: MAHDIM_01715

12. L-Normetanephrine:oxygen oxidoreductase (deaminating) (copper-containing), EC 1.4.3.4, 1.4.3.9
   H2O + O2 + L-Normetanephrine -> NH3 + H2O2 + 3-Methoxy-4-hydroxyphenylglycolaldehyde  (cytosol)
   Genes: MAHDIM_01715

13. L-Metanephrine:oxygen oxidoreductase (deaminating) (flavin-containing), EC 1.4.3.4, 1.4.3.9
   H2O + O2 + L-Metanephrine -> H2O2 + Methanamine + 3-Methoxy-4-hydroxyphenylglycolaldehyde  (cytosol)
   Genes: MAHDIM_01715

14. 3-Hydroxykynurenamine:oxygen oxidoreductase(deaminating)(flavin-containing), EC 1.4.3.4, 1.4.3.9
   O2 + 3-Hydroxykynurenamine -> NH3 + H2O2 + Quinoline-4,8-diol  (cytosol)
   Genes: MAHDIM_01715

15. 5-Hydroxykynurenamine:oxygen oxidoreductase(deaminating)(flavin-containing), EC 1.4.3.4, 1.4.3.9
   O2 + 5-Hydroxykynurenamine -> NH3 + H2O2 + Quinoline-4,6-diol  (cytosol)
   Genes: MAHDIM_01715

16. didemethylcitalopram:oxygen oxidoreductase(deaminating)(flavin-containing), EC 1.4.3.4, 1.4.3.9
   H2O + O2 + Didemethylcitalopram -> NH3 + H2O2 + Citalopram aldehyde  (cytosol)
   Genes: MAHDIM_01715

17. Citalopram:oxygen oxidoreductase(deaminating)(flavin-containing), EC 1.4.3.4, 1.4.3.9
   H2O + O2 + Citalopram -> H2O2 + Citalopram aldehyde + (CH3)2NH  (cytosol)
   Genes: MAHDIM_01715

18. Demethylcitalopram:oxygen oxidoreductase(deaminating)(flavin-containing), EC 1.4.3.4, 1.4.3.9
   H2O + O2 + Demethylcitalopram -> H2O2 + Methanamine + Citalopram aldehyde  (cytosol)
   Genes: MAHDIM_01715

Subsystem: L-tryptophan degradation VI (via tryptamine)